One subsystem of The Consensus Genome-Scale Metabolic Model of Yeast (hongzhonglu/digital_cell_course), a genome-scale metabolic model of Saccharomyces cerevisiae S288C: 52 reactions and 30 genes.

1. carbamoyl-phosphate synthase (glutamine-hydrolysing), EC 2.1.3.2, 6.3.5.5
   2 ATP + bicarbonate + H2O + L-glutamine → 2 ADP + carbamoyl phosphate + 2 H+ + L-glutamate + phosphate  (cytoplasm)
   Genes: URA2 and CPA2 and CPA1

2. aspartate carbamoyltransferase, EC 2.1.3.2, 6.3.5.5
   carbamoyl phosphate + L-aspartate → H+ + N-carbamoyl-L-aspartate + phosphate  (cytoplasm)
   Genes: URA2

3. dihydroorotase, EC 3.5.2.3
   (S)-dihydroorotate + H2O ⇌ H+ + N-carbamoyl-L-aspartate  (cytoplasm)
   Genes: URA4
   Evidence: PMID 2897615

4. dCMP deaminase, EC 3.5.4.12
   dCMP + H+ + H2O ⇌ ammonium + dUMP  (cytoplasm)
   Genes: DCD1

5. thymidylate synthase, EC 2.1.1.45
   5,10-methylenetetrahydrofolate + dUMP → dihydrofolic acid + dTMP  (cytoplasm)
   Genes: CDC21

6. 5'-nucleotidase (dTMP)
   dTMP + H2O → phosphate + thymidine  (cytoplasm)
   Genes: YGK1 or YBR242W

7. thymidine kinase (ATP:thymidine)
   ATP + thymidine → ADP + dTMP + H+  (cytoplasm)

8. uridylate kinase (dUMP), EC 2.7.4.14
   ATP + dUMP → ADP + dUDP  (cytoplasm)
   Genes: URA6

9. nucleoside diphosphate kinase, EC 2.7.4.6
   ATP + dUDP ⇌ ADP + dUTP  (cytoplasm)
   Genes: YNK1

10. dUTP diphosphatase, EC 3.6.1.23
   dUTP + H2O → diphosphate + dUMP + H+  (cytoplasm)
   Genes: HAM1 or DUT1

11. 5'-nucleotidase (dUMP)
   dUMP + H2O → 2'-deoxyuridine + phosphate  (cytoplasm)

12. deoxyuridine kinase (ATP:deoxyuridine)
   2'-deoxyuridine + ATP → ADP + dUMP + H+  (cytoplasm)

13. dihydoorotic acid dehydrogenase, EC 1.3.98.1
   (S)-dihydroorotate + fumarate → orotate + succinate  (cytoplasm)
   Genes: URA1
   Evidence: PMID 1409592

14. orotate phosphoribosyltransferase, EC 2.4.2.10
   diphosphate + orotidine 5'-(dihydrogen phosphate) ⇌ orotate + PRPP  (cytoplasm)
   Genes: URA5 or URA10

15. nucleoside diphosphatase, EC 3.6.1.42
   H2O + UDP → H+ + phosphate + UMP  (Golgi)
   Genes: GDA1

16. nucleoside diphosphate kinase, EC 2.7.4.6
   ATP + dTDP → ADP + dTTP  (cytoplasm)
   Genes: YNK1

17. nucleoside-diphosphate kinase (ATP:UDP), EC 2.7.4.6
   ATP + UDP → ADP + UTP  (cytoplasm)
   Genes: YNK1

18. CTP synthase (glutamine), EC 6.3.4.2
   ATP + H2O + L-glutamine + UTP → ADP + CTP + 2 H+ + L-glutamate + phosphate  (cytoplasm)
   Genes: URA7 or URA8

19. ribonucleoside-triphosphate reductase (CTP)
   CTP + H+ + TRX1 → dCTP + H2O + TRX1 disulphide  (cytoplasm)
   Genes: TRX2
   Note: alternative MetaNetX ID MNXR137378 (PR #220) | model.S(601,742) curated (PR #222)

20. CTP synthase (NH3), EC 6.3.4.2
   ammonium + ATP + UTP → ADP + CTP + 2 H+ + phosphate  (cytoplasm)
   Genes: URA7 or URA8

21. ribonucleoside-triphosphate reductase (UTP)
   H+ + UTP + TRX1 → dUTP + H2O + TRX1 disulphide  (cytoplasm)
   Genes: TRX2
   Note: alternative MetaNetX ID MNXR137379 (PR #220) | model.S(601,744) curated (PR #222)

22. orotidine-5'-phosphate decarboxylase, EC 4.1.1.23
   H+ + orotidine 5'-(dihydrogen phosphate) → carbon dioxide + UMP  (cytoplasm)
   Genes: URA3

23. UMP kinase, EC 2.7.4.14
   ATP + UMP → ADP + UDP  (cytoplasm)
   Genes: URA6

24. ribonucleotide reductase, EC 1.17.4.1
   CDP + H+ + TRX1 → dCDP + H2O + TRX1 disulphide  (nucleus)
   Genes: RNR1 or RNR4 or RNR3 or RNR2
   Note: alternative MetaNetX ID MNXR137339 (PR #220) | model.S(607,748) curated (PR #222)

25. UMP kinase, EC 2.7.4.14
   ATP + UMP → ADP + UDP  (nucleus)
   Genes: URA6

26. uridylate kinase (dUMP), EC 2.7.4.14
   ATP + dUMP → ADP + dUDP  (nucleus)
   Genes: URA6

27. 5'-nucleotidase (dCMP)
   dCMP + H2O → deoxycytidine + phosphate  (cytoplasm)
   Genes: YGK1 or YBR242W

28. CMP nucleosidase
   CMP + H2O → cytosine + ribose-5-phosphate  (cytoplasm)

29. yUMP synthetase, EC 5.4.99.-, 5.4.99.25, 5.4.99.44, 5.4.99.45
   ribose-5-phosphate + uracil ⇌ H2O + pseudouridine 5'-phosphate  (cytoplasm)
   Genes: DEG1 or PUS2 or PUS4 or PUS1

30. cytidylate kinase (CMP)
   ATP + CMP → ADP + CDP  (cytoplasm)
   Genes: URA6

31. nucleoside diphosphate kinase, EC 2.7.4.6
   ATP + CDP → ADP + CTP  (cytoplasm)
   Genes: YNK1

32. ribonucleotide reductase, EC 1.17.4.1
   CDP + H+ + TRX1 → dCDP + H2O + TRX1 disulphide  (cytoplasm)
   Genes: RNR1 or RNR4 or RNR3 or RNR2
   Note: alternative MetaNetX ID MNXR137339 (PR #220) | model.S(601,747) curated (PR #222)

33. nucleoside diphosphate kinase, EC 2.7.4.6
   ATP + dCDP → ADP + dCTP  (cytoplasm)
   Genes: YNK1

34. cytidylate kinase (dCMP)
   ATP + dCMP ⇌ ADP + dCDP  (cytoplasm)
   Genes: URA6

35. alkaline phosphatase, EC 3.1.3.-
   H2O + uridine 2'-phosphate → phosphate + uridine  (cytoplasm)
   Note: added after the Biolog update (PR #149); rhea:37355;uridine 2'-phosphate_P Source

36. uridine kinase (ATP:uridine), EC 2.7.1.48
   ATP + uridine → ADP + H+ + UMP  (cytoplasm)
   Genes: DAS2 or URK1

37. uridine kinase (GTP:uridine), EC 2.7.1.48
   GTP + uridine → GDP + H+ + UMP  (cytoplasm)
   Genes: DAS2 or URK1

38. pyrimidine-nucleoside phosphorylase (uracil)
   phosphate + uridine ⇌ alpha-D-ribose 1-phosphate(2-) + uracil  (cytoplasm)

39. Uridine 3'-monophosphate phosphohydrolase, EC 3.1.3.6
   H2O + 3'-UMP → phosphate + uridine  (cytoplasm)
   Note: added after the Biolog update (PR #149); rhea:27890;3'-UMP_P Source

40. alkaline phosphatase, EC 3.1.3.-
   H2O + cytidine 2'-phosphate → cytidine + phosphate  (cytoplasm)
   Note: added after the Biolog update (PR #149); rhea:37351;cytidine 2'-phosphate_P Source

41. cytidine kinase (ATP), EC 2.7.1.48
   ATP + cytidine → ADP + CMP + H+  (cytoplasm)
   Genes: URK1 or DAS2
   Note: New rxns from databases curation (PR #304)

42. deoxynucleotide 3'-phosphatase, EC 3.1.3.34
   H2O + thymidine 3'-monophosphate → phosphate + thymidine  (cytoplasm)
   Note: added after the Biolog update (PR #149); rhea:37247;thymidine 3'-monophosphate_P Source

43. nucleotide-specific phosphatase (thymidine 5'-monophosphate)
   H2O + thymidine 5'-monophosphate → phosphate + thymidine  (cytoplasm)
   Note: added after the Biolog update (PR #149); thymidine 5'-monophosphate_P Source

44. nucleoside diphosphate kinase, EC 2.7.4.6
   ATP + CDP → ADP + CTP  (mitochondrion)
   Genes: YNK1
   Note: New rxns from databases curation (PR #304)

45. nucleoside diphosphate kinase, EC 2.7.4.6
   ATP + dADP → ADP + dATP  (mitochondrion)
   Genes: YNK1
   Note: New rxns from databases curation (PR #304)

46. nucleoside diphosphate kinase, EC 2.7.4.6
   ATP + dCDP → ADP + dCTP  (mitochondrion)
   Genes: YNK1
   Note: New rxns from databases curation (PR #304)

47. nucleoside diphosphate kinase, EC 2.7.4.6
   ATP + dGDP → ADP + dGTP  (mitochondrion)
   Genes: YNK1
   Note: New rxns from databases curation (PR #304)

48. nucleoside diphosphate kinase, EC 2.7.4.6
   ATP + dTDP → ADP + dTTP  (mitochondrion)
   Genes: YNK1
   Note: New rxns from databases curation (PR #304)

49. nucleoside diphosphate kinase, EC 2.7.4.6
   ATP + GDP → ADP + GTP  (mitochondrion)
   Genes: YNK1
   Note: New rxns from databases curation (PR #304)

50. nucleoside diphosphate kinase, EC 2.7.4.6
   ATP + IDP → ADP + ITP  (mitochondrion)
   Genes: YNK1
   Note: New rxns from databases curation (PR #304)

51. nucleoside diphosphate kinase, EC 2.7.4.6
   ATP + dIDP ⇌ ADP + dITP  (mitochondrion)
   Genes: YNK1
   Note: New rxns from databases curation (PR #304)

52. nucleoside diphosphate kinase, EC 2.7.4.6
   ATP + dUDP ⇌ ADP + dUTP  (mitochondrion)
   Genes: YNK1
   Note: New rxns from databases curation (PR #304)

Genes: URA2, CPA2, CPA1, URA7, URA8, DCD1, URA4, HAM1, DUT1, URA1, GDA1, YNK1, URA5, URA10, URA3, TRX2, RNR1, RNR4, RNR3, RNR2, CDC21, URA6, DAS2, URK1, DEG1, PUS2, PUS4, PUS1, YGK1, YBR242W

Subsystem: Pyrimidine metabolism